One subsystem of SRR9219846.asm1 (Gibbons-Lab/2021_microbiome_course_data), a genome-scale metabolic model of an organism or community that the file does not name: 5 reactions and 9 genes.
The model file names no subsystems; reactions are grouped by the subsystem or pathway that their identifiers have in BiGG, VMH, KEGG or MetaCyc, so a group may be only a fragment of its pathway.

- 3 Hydroxyphenylacetic acid C8H8O3 [periplasm] + H+ [periplasm] => 3 Hydroxyphenylacetic acid C8H8O3 [cytosol] + H+ [cytosol]. HPA permease, encoded by k141_123_43.
- 3 Hydroxyphenylacetic acid C8H8O3 + H+ + NADH + O2 => 3-4-Dihydroxyphenylacetate + H2O + NAD+ in the cytosol. HPA monooxygenase (EC 1.14.13.3, 1.14.14.9), encoded by k141_251_127.
- 4-Hydroxyphenylacetaldehyde + H2O + NAD+ <=> 4-Hydroxyphenylacetate + 2 H+ + NADH in the cytosol. Aldehyde dehydrogenase  4 hydroxyphenylacetaldehyde  NAD (EC 1.2.1.53), encoded by k141_103_12 or k141_255_51.
- 5-Carboxy-2-oxohept-3-enedioate + H+ => 2-Hydroxyhepta-2-4-dienedioate + CO2 in the cytosol. OPET decarboxylase, encoded by k141_23_11.
- Phenylacetic acid [extracellular space] <=> Phenylacetic acid [periplasm]. Phenylacetic acid transport via outer membrane porin, encoded by k141_123_26 or k141_20_21 or k141_214_20 or k141_291_1.

Genes: k141_123_43, k141_251_127, k141_103_12, k141_255_51, k141_23_11, k141_123_26, k141_20_21, k141_214_20, k141_291_1

Subsystem: Aromatic Acid Breakdown